glycine biosynthesis II in Firmicutes bacterium CAG:95
Subsystem of 1262988.0 (lanl/friendlyNets), a genome-scale metabolic model of Firmicutes bacterium CAG:95. It holds 3 reactions.
The model file names no subsystems; reactions are grouped by the subsystem or pathway that their identifiers have in BiGG, VMH, KEGG or MetaCyc, so a group may be only a fragment of its pathway.

1. RXN-8629, EC 1.8.1.4
   DIHYDROLIPOYL-GCVH + NAD => PROTEIN-LIPOYLLYSINE + NADH + H+  (cytosol)

2. glycine:H-protein-lipoyllysine oxidoreductase (decarboxylating, acceptor-amino-methylating), EC 1.4.4.2
   Glycine + H+ + PROTEIN-LIPOYLLYSINE => CO2 + AMINOMETHYLDIHYDROLIPOYL-GCVH  (cytosol)

3. [protein]-8-S-aminomethyldihydrolipoyllysine:tetrahydrofolate aminomethyltransferase (ammonia-forming), EC 2.1.2.10
   AMINOMETHYLDIHYDROLIPOYL-GCVH + Tetrahydrofolate => NH3 + 5-10-Methylenetetrahydrofolate + DIHYDROLIPOYL-GCVH  (cytosol)